Vitamin B6 metabolism in Listeria monocytogenes
Subsystem of Listeria_monocytogenes_Finland_1988 (opencobra/cobratoolbox), a genome-scale metabolic model of Listeria monocytogenes. It holds 4 reactions and 5 genes.

reaction | equation | compartment | EC | gene rule | PMID
Erythrose 4-phosphate dehydrogenase | D-Erythrose 4-phosphate + H2O + NAD+ <=> 4-Phospho-D-erythronate + 2 H+ + NADH | cytosol | 1.2.1.72 | 393127.9.peg.2420 | -
Pyridoxine biosynthesis glutamine amidotransferase | Glyceraldehyde 3-phosphate + L-glutamine + D-ribulose 5-phosphate(2-) => L-glutamate(1-) + 3 H2O + H+ + phosphate + Pyridoxal 5-phosphate | cytosol | - | 393127.9.peg.2123 or 393127.9.peg.2124 | -
O-Phospho-4-hydroxy-L-threonine:2-oxoglutarate aminotransferase | L-glutamate(1-) + 2-Oxo-3-hydroxy-4-phosphobutanoate <=> 2-Oxoglutarate + O-Phospho-4-hydroxy-L-threonine | cytosol | 2.6.1.52 | 393127.9.peg.2788 | -
4-Hydroxy-L-threonine synthase | H2O + O-Phospho-4-hydroxy-L-threonine => 4-Hydroxy-L-threonine + phosphate | cytosol | 4.2.3, 4.2.3.1 | 393127.9.peg.2515 | -